Cysteine and methionine metabolism in Staphylococcus lugdunensis
Subsystem of 28035.9 (emmamglass/PATHGENN), a genome-scale metabolic model of Staphylococcus lugdunensis. It holds 29 reactions and 31 genes.
The model file names no subsystems; reactions are grouped by the subsystem or pathway that their identifiers have in BiGG, VMH, KEGG or MetaCyc, so a group may be only a fragment of its pathway.
The model names genes by KEGG entries, such as fpe:Ferpe_0257. These are probably homologs, not this organism's own genes.

reaction | equation | compartment | EC | gene rule | PMID
L-Cystine L-Cysteine-Lyase (Deaminating) | L-Cystine + H2O <-> Thiocysteine + NH3 + Pyruvate | cytosol | 4.4.1.1, 4.4.1.8 | fpe:Ferpe_0257 or slg:SLGD_02501 or slg:SLGD_00227 or slg:SLGD_02456 | -
3-Mercaptopyruvate:cyanide sulfurtransferase | Sulfite + Mercaptopyruvate <-> Pyruvate + H2S2O3 | cytosol | 2.8.1.2 | bri:FDF13_08965 | -
3-Mercaptolactate:NAD+ oxidoreductase | 3-Mercaptolactate + NAD <-> NADH + H+ + Mercaptopyruvate | cytosol | 1.1.1.27 | slg:SLGD_00459 or slg:SLGD_00048 | -
CGT | Mercaptopyruvate + L-Glutamate <-> 2-Oxoglutarate + L-Cysteine | cytosol | 2.6.1.1, 2.6.1.3 | tphg:FUT81_09625 | -
2-keto-4-methylthiobutyrate transamination | 4-methylthio 2-oxobutyrate + L-Glutamate <-> 2-Oxoglutarate + L-Methionine | cytosol | 2.6.1.5, 2.6.1.57 | mdv:C5Q96_00430 or slg:SLGD_00427 | -
L-Cysteate:2-oxoglutarate aminotransferase | L-Cysteate + 2-Oxoglutarate <-> 3-Sulfopyruvate + L-Glutamate | cytosol | 2.6.1.1 | tphg:FUT81_09625 | -
3-Sulfino-L-Alanine:2-Oxoglutarate Aminotransferase | 3-Sulfinoalanine + 2-Oxoglutarate <-> 3-Sulfinopyruvate + L-Glutamate | cytosol | 2.6.1.1 | tphg:FUT81_09625 | -
(R)-2-hydroxyacid:NAD+ oxidoreductase | (2R)-3-Sulfolactate + NAD <-> NADH + H+ + 3-Sulfopyruvate | cytosol | 1.1.1.272, 1.1.1.337 | slg:SLGD_02139 | -
5-Methyltetrahydrofolate:L-homocysteine S-methyltransferase | Homocysteine + 5-Methyltetrahydrofolate <-> L-Methionine + Tetrahydrofolate | cytosol | 2.1.1.13 | daa:AKL17_2636 or sagr:SAIL_20510 | -
L-methionine:oxidized-thioredoxin S-oxidoreductase | H2O + L-Methionine + trdox <-> L-Methionine S-oxide + trdrd | cytosol | 1.8.4.13, 1.8.4.14 | slg:SLGD_01212 | -
Methionine Adenosyltransferase | H2O + ATP + L-Methionine -> Phosphate + PPi + S-Adenosyl-L-methionine + H+ | cytosol | 2.5.1.6 | slg:SLGD_01149 | -
DNA (cytosine-5-)-methyltransferase | DNA cytosine + S-Adenosyl-L-methionine <-> DNA 5-methylcytosine + S-Adenosyl-homocysteine + H+ | cytosol | 2.1.1.37 | ank:AnaeK_3948 | -
S-Adenosyl-L-homocysteine homocysteinylribohydrolase | H2O + S-Adenosyl-homocysteine <-> S-Ribosylhomocysteine + Adenine | cytosol | 3.2.2.9 | slg:SLGD_01316 | -
5'-methylthioadenosine nucleosidase | H2O + 5-Methylthioadenosine <-> 5-Methylthio-D-ribose + Adenine | cytosol | 3.2.2.16, 3.2.2.9 | slg:SLGD_01316 | -
S-(5-deoxy-D-ribos-5-yl)-L-homocysteine homocysteine-lyase[(4S)-4,5-dihydroxypentan-2,3-dione-forming] | S-Ribosylhomocysteine -> N-(3-Oxododecanoyl)homoserine lactone + Homocysteine | cytosol | 4.4.1.21 | slg:SLGD_00889 | -
5-Methyltetrahydropteroyltriglutamate---Homocysteine S-Methyltransferase | Homocysteine + 5-Methyltetrahydropteroyltri-L-glutamate -> L-Methionine + Tetrahydropteroyltri-L-glutamate | cytosol | 2.1.1.14 | slg:SLGD_02503 | -
O-Acetyl-L-Homoserine Succinate-Lyase (Adding Cysteine) | O-Acetyl-L-homoserine + L-Cysteine -> Acetate + H+ + Cystathionine | cytosol | 2.5.1.48 | slg:SLGD_02500 | -
O-Succinylhomoserine (Thiol)-Lyase | L-Cysteine + O-Succinyl-L-homoserine -> (2R)-2-azaniumyl-4-{[(2R)-2-azaniumyl-2-carboxylatoethyl]sulfanyl}butanoate + Succinate + H+ | cytosol | 2.5.1.48, 4.2.99.9 | slg:SLGD_02500 | -
Beta-cystathionase | H2O + (2R)-2-azaniumyl-4-{[(2R)-2-azaniumyl-2-carboxylatoethyl]sulfanyl}butanoate -> NH3 + Pyruvate + Homocysteine | cytosol | 4.4.1.8 | fpe:Ferpe_0257 or slg:SLGD_02501 or slg:SLGD_00227 | -
L-Cysteine Hydrogen-Sulfide-Lyase (Deaminating; Pyruvate-Forming) | H2O + L-Cysteine -> NH3 + Pyruvate + H+ + H2S | cytosol | 4.1.99.1, 4.4.1.1, 4.4.1.28 | fpe:Ferpe_0257 or slg:SLGD_02501 or slg:SLGD_00227 or slg:SLGD_02456 | -
O-Acetyl-L-Homoserine:Hydrogen Sulfide S-(3-Amino-3-Carboxypropyl)Transferase | H2S + O-Acetyl-L-homoserine -> Acetate + Homocysteine | cytosol | 2.5.1.49, 4.2.99.10 | gfe:Gferi_06120 or slg:SLGD_00524 | -
Cysteine Synthase | H2S + O-Acetyl-L-serine -> Acetate + L-Cysteine | cytosol | 2.5.1.47, 2.5.1.65 | lgn:ABM34_10170 or slg:SLGD_02395 | -
Serine Acetyltransferase | Acetyl-CoA + L-Serine <-> CoA + O-Acetyl-L-serine | cytosol | 2.3.1.30 | mem:Memar_0453 or sln:SLUG_22780 or btk:BT9727_4948 | -
Homoserine O-Succinyltransferase | L-Homoserine + Succinyl-CoA -> CoA + O-Succinyl-L-homoserine | cytosol | 2.3.1.46 | slg:SLGD_02557 | -
METBALT-RXN | O-Succinyl-L-homoserine + H2O -> NH3 + Succinate + 2-Oxobutyrate + H+ | cytosol | 2.5.1.48, 4.3.1.- | slg:SLGD_02500 | -
Acetyl-CoA:L-homoserine O-acetyltransferase | Acetyl-CoA + L-Homoserine -> CoA + O-Acetyl-L-homoserine | cytosol | 2.3.1.31 | slg:SLGD_02557 | -
L-Serine hydro-lyase (deaminating) | L-Serine <-> Dehydroalanine + H2O | cytosol | 4.3.1.17 | slg:SLGD_00470 or slg:SLGD_00469 | -
Putrescine Aminopropyltransferase | S-Adenosylmethioninamine + Putrescine <-> 5-Methylthioadenosine + Spermidine + H+ | cytosol | 2.5.1.16 | dat:HRM2_06250 | -
S-Adenosylmethioninamine:Spermidine 3-Aminopropyltransferase | Spermine + H+ + 5-Methylthioadenosine <-> Spermidine + S-Adenosylmethioninamine | cytosol | 2.5.1.16, 2.5.1.22 | dat:HRM2_06250 | -